Reactions with no subsystem in Escherichia coli (genome 562.63090) (part 4 of 4)
Subsystem of BiGGr 562_63090, a genome-scale metabolic model of Escherichia coli (genome 562.63090). It holds 578 reactions and 253 genes.

441. Phospholipase A1 (phosphatidate, n-C18:1) (periplasm)
   H2O + 1,2-dioctadec-11-enoyl-sn-glycerol 3-phosphate -> 2-octadec-11-enoyl-sn-glycerol 3-phosphate + oleate  (periplasm)
   Genes: GHDALGHK_03203

442. Phospholipase A2 (phosphatidate, n-C18:1) (periplasm)
   H2O + 1,2-dioctadec-11-enoyl-sn-glycerol 3-phosphate -> 1-octadec-11-enoyl-sn-glycerol 3-phosphate + hydron + oleate  (periplasm)
   Genes: GHDALGHK_03203

443. Lysophospholipase L1 (2-acylglycerophosphotidate, n-C18:1) (periplasm)
   1-octadec-11-enoyl-sn-glycerol 3-phosphate + H2O -> sn-glycerol 3-phosphate(2-) + hydron + oleate  (periplasm)
   Genes: GHDALGHK_02053

444. Phosphatidate phosphatase (periplasmic, n-C18:1)
   H2O + 1,2-dioctadec-11-enoyl-sn-glycerol 3-phosphate -> 1,2-di-[(11Z)-octadecenoyl]glycerol + phosphate  (periplasm)
   Genes: GHDALGHK_01218

445. Phospholipase A1 (phosphatidylglycerol, n-C18:1) (periplasm)
   H2O + Phosphatidylglycerol (dioctadec-11-enoyl, n-C18:1) -> 2-Acyl-sn-glycero-3-phosphoglycerol (n-C18:1) + hydron + oleate  (periplasm)
   Genes: GHDALGHK_03203

446. Phospholipase A2 (phosphatidylglycerol, n-C18:1) (periplasm)
   H2O + Phosphatidylglycerol (dioctadec-11-enoyl, n-C18:1) -> 1-Acyl-sn-glycero-3-phosphoglycerol (n-C18:1) + hydron + oleate  (periplasm)
   Genes: GHDALGHK_03203

447. Lysophospholipase L1 (2-acylglycerophosphoglycerol, n-C18:1) (periplasm)
   1-Acyl-sn-glycero-3-phosphoglycerol (n-C18:1) + H2O -> sn-glycero-3-phosphoglycerol(1-) + hydron + oleate  (periplasm)
   Genes: GHDALGHK_02053

448. Cardiolipin synthase (periplasmic, n-C12:0)
   2 Phosphatidylglycerol (didodecanoyl, n-C12:0) <-> Cardiolipin (tetradodecanoyl, n-C12:0) + glycerol  (periplasm)
   Genes: GHDALGHK_01810 or GHDALGHK_01246

449. Cardiolipin hydrolase (periplasm, n-C12:0)
   Cardiolipin (tetradodecanoyl, n-C12:0) + H2O -> hydron + 1,2-didodecanoyl-sn-glycerol 3-phosphate + Phosphatidylglycerol (didodecanoyl, n-C12:0)  (periplasm)

450. Phosphatidate phosphatase (periplasmic, n-C12:0)
   H2O + 1,2-didodecanoyl-sn-glycerol 3-phosphate -> 1,2-dilauroyl-sn-glycerol + phosphate  (periplasm)
   Genes: GHDALGHK_01218

451. Phospholipase A2 (phosphatidate, n-C12:0) (periplasm)
   H2O + 1,2-didodecanoyl-sn-glycerol 3-phosphate -> 1-lauroyl-sn-glycerol 3-phosphate(2-) + dodecanoate + hydron  (periplasm)
   Genes: GHDALGHK_03203

452. Phospholipase A1 (phosphatidate, n-C12:0) (periplasm)
   H2O + 1,2-didodecanoyl-sn-glycerol 3-phosphate -> 2-dodecanoyl-sn-glycerol 3-phosphate + dodecanoate  (periplasm)
   Genes: GHDALGHK_03203

453. Phospholipase A1 (phosphatidylglycerol, n-C12:0) (periplasm)
   H2O + Phosphatidylglycerol (didodecanoyl, n-C12:0) -> 2-Acyl-sn-glycero-3-phosphoglycerol (n-C12:0) + dodecanoate + hydron  (periplasm)
   Genes: GHDALGHK_03203

454. Phospholipase A2 (phosphatidylglycerol, n-C12:0) (periplasm)
   H2O + Phosphatidylglycerol (didodecanoyl, n-C12:0) -> 1-Acyl-sn-glycero-3-phosphoglycerol (n-C12:0) + dodecanoate + hydron  (periplasm)
   Genes: GHDALGHK_03203

455. Lysophospholipase L1 (2-acylglycerophosphoglycerol, n-C12:0) (periplasm)
   1-Acyl-sn-glycero-3-phosphoglycerol (n-C12:0) + H2O -> dodecanoate + sn-glycero-3-phosphoglycerol(1-) + hydron  (periplasm)
   Genes: GHDALGHK_02053

456. Cardiolipin synthase (periplasmic, n-C16:0)
   2 Phosphatidylglycerol (dihexadecanoyl, n-C16:0) <-> Cardiolipin (tetrahexadecanoyl, n-C16:0) + glycerol  (periplasm)
   Genes: GHDALGHK_01810 or GHDALGHK_01246

457. Cardiolipin hydrolase (periplasm, n-C16:0)
   Cardiolipin (tetrahexadecanoyl, n-C16:0) + H2O -> hydron + 1,2-dihexadecanoyl-sn-glycerol-3-phosphate(2-) + Phosphatidylglycerol (dihexadecanoyl, n-C16:0)  (periplasm)

458. Apolipoprotein N-acyltransferase (phosphatidylglycerol, periplasm)
   Applipoprotein + Phosphatidylglycerol (dihexadecanoyl, n-C16:0) -> 2-Acyl-sn-glycero-3-phosphoglycerol (n-C16:0) + Lipoprotein  (periplasm)
   Genes: GHDALGHK_00950 and GHDALGHK_01936

459. Phospholipase A2 (phosphatidylglycerol, n-C16:0) (periplasm)
   H2O + Phosphatidylglycerol (dihexadecanoyl, n-C16:0) -> 1-hexadecanoyl-sn-glycero-3-phospho-(1'-sn-glycerol)(1-) + hydron + hexadecanoate  (periplasm)
   Genes: GHDALGHK_03203

460. Phospholipase A1 (phosphatidylglycerol, n-C16:0) (periplasm)
   H2O + Phosphatidylglycerol (dihexadecanoyl, n-C16:0) -> 2-Acyl-sn-glycero-3-phosphoglycerol (n-C16:0) + hydron + hexadecanoate  (periplasm)
   Genes: GHDALGHK_03203

461. Phospholipase A1 (phosphatidate, n-C16:0) (periplasm)
   H2O + 1,2-dihexadecanoyl-sn-glycerol-3-phosphate(2-) -> 2-hexadecanoyl-sn-glycerol 3-phosphate + hexadecanoate  (periplasm)
   Genes: GHDALGHK_03203

462. Cardiolipin synthase (periplasmic, n-C16:1)
   2 Phosphatidylglycerol (dihexadec-9-enoyl, n-C16:1) <-> Cardiolipin (tetrahexadec-9-enoyl, n-C16:1) + glycerol  (periplasm)
   Genes: GHDALGHK_01246 or GHDALGHK_01810

463. Cardiolipin hydrolase (periplasm, n-C16:1)
   Cardiolipin (tetrahexadec-9-enoyl, n-C16:1) + H2O -> hydron + 1,2-dihexadec-9-enoyl-sn-glycerol 3-phosphate + Phosphatidylglycerol (dihexadec-9-enoyl, n-C16:1)  (periplasm)

464. Phosphatidate phosphatase (periplasmic, n-C16:1)
   H2O + 1,2-dihexadec-9-enoyl-sn-glycerol 3-phosphate -> 1,2-di-palmitoleoyl-2-sn-glycerol + phosphate  (periplasm)
   Genes: GHDALGHK_01218

465. Phospholipase A2 (phosphatidate, n-C16:1) (periplasm)
   H2O + 1,2-dihexadec-9-enoyl-sn-glycerol 3-phosphate -> 1-hexadec-9-enoyl-sn-glycerol 3-phosphate + hydron + palmitoleate  (periplasm)
   Genes: GHDALGHK_03203

466. Lysophospholipase L1 (2-acylglycerophosphotidate, n-C16:1) (periplasm)
   1-hexadec-9-enoyl-sn-glycerol 3-phosphate + H2O -> sn-glycerol 3-phosphate(2-) + hydron + palmitoleate  (periplasm)
   Genes: GHDALGHK_02053

467. Phospholipase A1 (phosphatidate, n-C16:1) (periplasm)
   H2O + 1,2-dihexadec-9-enoyl-sn-glycerol 3-phosphate -> 2-hexadec-9-enoyl-sn-glycerol 3-phosphate + palmitoleate  (periplasm)
   Genes: GHDALGHK_03203

468. Phospholipase A1 (phosphatidylglycerol, n-C16:1) (periplasm)
   H2O + Phosphatidylglycerol (dihexadec-9-enoyl, n-C16:1) -> 2-Acyl-sn-glycero-3-phosphoglycerol (n-C16:1) + hydron + palmitoleate  (periplasm)
   Genes: GHDALGHK_03203

469. Phospholipase A2 (phosphatidylglycerol, n-C16:1) (periplasm)
   H2O + Phosphatidylglycerol (dihexadec-9-enoyl, n-C16:1) -> 1-Acyl-sn-glycero-3-phosphoglycerol (n-C16:1) + hydron + palmitoleate  (periplasm)
   Genes: GHDALGHK_03203

470. Lysophospholipase L1 (2-acylglycerophosphoglycerol, n-C16:1) (periplasm)
   1-Acyl-sn-glycero-3-phosphoglycerol (n-C16:1) + H2O -> sn-glycero-3-phosphoglycerol(1-) + hydron + palmitoleate  (periplasm)
   Genes: GHDALGHK_02053

471. Cardiolipin synthase (periplasmic, n-C14:1)
   2 Phosphatidylglycerol (ditetradec-7-enoyl, n-C14:1) <-> Cardiolipin (tetratetradec-7-enoyl, n-C14:1) + glycerol  (periplasm)
   Genes: GHDALGHK_01246 or GHDALGHK_01810

472. Cardiolipin hydrolase (periplasm, n-C14:1)
   Cardiolipin (tetratetradec-7-enoyl, n-C14:1) + H2O -> hydron + 1,2-ditetradec-7-enoyl-sn-glycerol 3-phosphate + Phosphatidylglycerol (ditetradec-7-enoyl, n-C14:1)  (periplasm)

473. Phosphatidate phosphatase (periplasmic, n-C14:1)
   H2O + 1,2-ditetradec-7-enoyl-sn-glycerol 3-phosphate -> 1,2-di-(7Z-tetradecenoyl)-sn-glycerol + phosphate  (periplasm)
   Genes: GHDALGHK_01218

474. Phospholipase A2 (phosphatidate, n-C14:1) (periplasm)
   H2O + 1,2-ditetradec-7-enoyl-sn-glycerol 3-phosphate -> 1-tetradec-7-enoyl-sn-glycerol 3-phosphate + hydron + myristoleate  (periplasm)
   Genes: GHDALGHK_03203

475. Lysophospholipase L1 (2-acylglycerophosphotidate, n-C14:1) (periplasm)
   1-tetradec-7-enoyl-sn-glycerol 3-phosphate + H2O -> sn-glycerol 3-phosphate(2-) + hydron + myristoleate  (periplasm)
   Genes: GHDALGHK_02053

476. Phospholipase A1 (phosphatidate, n-C14:1) (periplasm)
   H2O + 1,2-ditetradec-7-enoyl-sn-glycerol 3-phosphate -> 2-tetradec-7-enoyl-sn-glycerol 3-phosphate + myristoleate  (periplasm)
   Genes: GHDALGHK_03203

477. Phospholipase A1 (phosphatidylglycerol, n-C14:1) (periplasm)
   H2O + Phosphatidylglycerol (ditetradec-7-enoyl, n-C14:1) -> 2-Acyl-sn-glycero-3-phosphoglycerol (n-C14:1) + hydron + myristoleate  (periplasm)
   Genes: GHDALGHK_03203

478. Phospholipase A2 (phosphatidylglycerol, n-C14:1) (periplasm)
   H2O + Phosphatidylglycerol (ditetradec-7-enoyl, n-C14:1) -> 1-Acyl-sn-glycero-3-phosphoglycerol (n-C14:1) + hydron + myristoleate  (periplasm)
   Genes: GHDALGHK_03203

479. Lysophospholipase L1 (2-acylglycerophosphoglycerol, n-C14:1) (periplasm)
   1-Acyl-sn-glycero-3-phosphoglycerol (n-C14:1) + H2O -> sn-glycero-3-phosphoglycerol(1-) + hydron + myristoleate  (periplasm)
   Genes: GHDALGHK_02053

480. Phosphatidylglycerol phosphate phosphatase (periplasm, n-C14:1)
   H2O + Phosphatidylglycerophosphate (ditetradec-7-enoyl, n-C14:1) -> Phosphatidylglycerol (ditetradec-7-enoyl, n-C14:1) + phosphate  (periplasm)
   Genes: GHDALGHK_02134 or GHDALGHK_01218

481. Phosphatidylglycerol phosphate phosphatase (periplasm, n-C16:0)
   H2O + Phosphatidylglycerophosphate (dihexadecanoyl, n-C16:0) -> Phosphatidylglycerol (dihexadecanoyl, n-C16:0) + phosphate  (periplasm)
   Genes: GHDALGHK_02134 or GHDALGHK_01218

482. Phosphatidylglycerol phosphate phosphatase (periplasm, n-C18:0)
   H2O + Phosphatidylglycerophosphate (dioctadecanoyl, n-C18:0) -> Phosphatidylglycerol (dioctadecanoyl, n-C18:0) + phosphate  (periplasm)
   Genes: GHDALGHK_02134 or GHDALGHK_01218

483. Lysophospholipase L2 (2-acylglycerophosphotidate, n-C14:1)
   2-tetradec-7-enoyl-sn-glycerol 3-phosphate + H2O -> sn-glycerol 3-phosphate(2-) + 2 hydron + myristoleate  (cytosol)
   Genes: GHDALGHK_03198

484. Phosphatidylglycerol synthase (n-C16:0)
   CDP-dipalmitoyl-sn-glycerol(2-) + sn-glycerol 3-phosphate(2-) -> cytidine 5'-monophosphate(2-) + hydron + Phosphatidylglycerophosphate (dihexadecanoyl, n-C16:0)  (cytosol)
   Genes: GHDALGHK_00732

485. Phosphatidylglycerol phosphate phosphatase (n-C16:0)
   H2O + Phosphatidylglycerophosphate (dihexadecanoyl, n-C16:0) -> Phosphatidylglycerol (dihexadecanoyl, n-C16:0) + phosphate  (cytosol)
   Genes: GHDALGHK_02134 or GHDALGHK_01218

486. Murein crosslinking transpeptidase 1A:(A2pm->D-ala) (periplasm)
   Two linked disacharide pentapeptide murein units (uncrosslinked, middle of chain) -> D-alanine + Two disacharide linked murein units, pentapeptide crosslinked tetrapeptide (A2pm->D-ala) (middle of chain)  (periplasm)
   Genes: (GHDALGHK_01951 and GHDALGHK_02492 and GHDALGHK_03715) or (GHDALGHK_01951 and GHDALGHK_02492 and GHDALGHK_02427)

487. Murein D,D-carboxypeptidase (murein5px4p) (periplasm)
   H2O + Two disacharide linked murein units, pentapeptide crosslinked tetrapeptide (A2pm->D-ala) (middle of chain) -> D-alanine + Two disacharide linked murein units, tetrapeptide corsslinked tetrapeptide (A2pm->D-ala) (middle of chain)  (periplasm)
   Genes: GHDALGHK_01954 or GHDALGHK_03911 or GHDALGHK_01718 or GHDALGHK_00566 or GHDALGHK_02179

488. Murein D,D-endopeptidase (murein4px4p) (periplasm)
   H2O + Two disacharide linked murein units, tetrapeptide corsslinked tetrapeptide (A2pm->D-ala) (middle of chain) -> Two linked disacharide tetrapeptide murein units (uncrosslinked, middle of chain)  (periplasm)
   Genes: GHDALGHK_03911 or GHDALGHK_00239 or GHDALGHK_00434 or GHDALGHK_00973 or GHDALGHK_00785 or GHDALGHK_00393 or GHDALGHK_02179

489. Murein lytic transglycosylase (murein4p4p) (periplasm)
   Two linked disacharide tetrapeptide murein units (uncrosslinked, middle of chain) -> 2 N-Acetyl-D-glucosamine(anhydrous)N-Acetylmuramyl-tetrapeptide  (periplasm)
   Genes: GHDALGHK_04147 or GHDALGHK_02587 or GHDALGHK_04282 or GHDALGHK_04400 or GHDALGHK_01307 or GHDALGHK_00034 or GHDALGHK_02364 or GHDALGHK_01379

490. N-Acetyl-D-glucosamine(anhydrous)N-Acetylmuramyl-tetrapeptide amidase (periplasm)
   N-Acetyl-D-glucosamine(anhydrous)N-Acetylmuramyl-tetrapeptide + H2O -> L-alanine-D-glutamate-meso-2,6-diaminoheptanedioate-D-alanine + N-Acetyl-D-glucosamine(anhydrous)N-Acetylmuramic acid  (periplasm)
   Genes: GHDALGHK_04278 or GHDALGHK_02788 or GHDALGHK_00138 or GHDALGHK_01690

491. Tetrapeptide L,D-carboxypeptidase (periplasm)
   L-alanine-D-glutamate-meso-2,6-diaminoheptanedioate-D-alanine + H2O -> L-alanine-D-glutamate-meso-2,6-diaminoheptanedioate + D-alanine  (periplasm)
   Genes: GHDALGHK_00393

492. N-Acetyl-D-glucosamine(anhydrous)N-Acetylmuramyl-tetrapeptide L,D-carboxypeptidase (periplasmic)
   N-Acetyl-D-glucosamine(anhydrous)N-Acetylmuramyl-tetrapeptide + H2O -> D-alanine + N-Acetyl-D-glucosamine(anhydrous)N-Acetylmuramyl-tripeptide  (periplasm)
   Genes: GHDALGHK_00393

493. N-Acetyl-D-glucosamine(anhydrous)N-Acetylmuramyl-tripeptide amidase (periplasm)
   N-Acetyl-D-glucosamine(anhydrous)N-Acetylmuramyl-tripeptide + H2O -> L-alanine-D-glutamate-meso-2,6-diaminoheptanedioate + N-Acetyl-D-glucosamine(anhydrous)N-Acetylmuramic acid  (periplasm)
   Genes: GHDALGHK_02788 or GHDALGHK_00138 or GHDALGHK_04278 or GHDALGHK_01690

494. Murein L,D-carboxypeptidase (murein4p4p) (periplasm)
   H2O + Two linked disacharide tetrapeptide murein units (uncrosslinked, middle of chain) -> D-alanine + Two linked disacharide tetrapeptide and tripeptide murein units (uncrosslinked, middle of chain)  (periplasm)
   Genes: GHDALGHK_01594 or GHDALGHK_00595 or GHDALGHK_01363 or GHDALGHK_00949 or GHDALGHK_01737

495. Murein L,D-carboxypeptidase (murein4p3p) (periplasm)
   H2O + Two linked disacharide tetrapeptide and tripeptide murein units (uncrosslinked, middle of chain) -> D-alanine + Two linked disacharide tripeptide murein units (uncrosslinked, middle of chain)  (periplasm)
   Genes: GHDALGHK_01363 or GHDALGHK_01737 or GHDALGHK_00595 or GHDALGHK_00949 or GHDALGHK_01594

496. Murein lytic transglycosylase (murein3p3p) (periplasm)
   Two linked disacharide tripeptide murein units (uncrosslinked, middle of chain) -> 2 N-Acetyl-D-glucosamine(anhydrous)N-Acetylmuramyl-tripeptide  (periplasm)
   Genes: GHDALGHK_02587 or GHDALGHK_04282 or GHDALGHK_04400 or GHDALGHK_01307 or GHDALGHK_04147 or GHDALGHK_00034 or GHDALGHK_02364 or GHDALGHK_01379

497. Murein lytic transglycosylase (murein4p3p) (periplasm)
   Two linked disacharide tetrapeptide and tripeptide murein units (uncrosslinked, middle of chain) -> N-Acetyl-D-glucosamine(anhydrous)N-Acetylmuramyl-tripeptide + N-Acetyl-D-glucosamine(anhydrous)N-Acetylmuramyl-tetrapeptide  (periplasm)
   Genes: GHDALGHK_04147 or GHDALGHK_02587 or GHDALGHK_04282 or GHDALGHK_04400 or GHDALGHK_01307 or GHDALGHK_00034 or GHDALGHK_02364 or GHDALGHK_01379

498. Murein L,D-carboxypeptidase (murein5px4p) (periplasm)
   H2O + Two disacharide linked murein units, pentapeptide crosslinked tetrapeptide (A2pm->D-ala) (middle of chain) -> D-alanyl-D-alanine zwitterion + Two disacharide linked murein units, tripeptide crosslinked tetrapeptide (A2pm->D-ala) (middle of chain)  (periplasm)
   Genes: GHDALGHK_01594 or GHDALGHK_00595 or GHDALGHK_01363 or GHDALGHK_00949 or GHDALGHK_01737

499. Murein D,D-endopeptidase (murein3px4p) (periplasm)
   H2O + Two disacharide linked murein units, tripeptide crosslinked tetrapeptide (A2pm->D-ala) (middle of chain) -> Two linked disacharide tetrapeptide and tripeptide murein units (uncrosslinked, middle of chain)  (periplasm)
   Genes: GHDALGHK_03911 or GHDALGHK_00239 or GHDALGHK_00434 or GHDALGHK_00973 or GHDALGHK_00785 or GHDALGHK_00393 or GHDALGHK_02179

500. Murein D,D-endopeptidase (murein5px4p) (periplasm)
   H2O + Two disacharide linked murein units, pentapeptide crosslinked tetrapeptide (A2pm->D-ala) (middle of chain) -> Two linked disacharide pentapeptide and tetrapeptide murein units (uncrosslinked, middle of chain)  (periplasm)
   Genes: GHDALGHK_03911 or GHDALGHK_00239 or GHDALGHK_00434 or GHDALGHK_00393 or GHDALGHK_02179 or GHDALGHK_00973 or GHDALGHK_00785

501. Murein D,D-carboxypeptidase (murein5p4p) (periplasm)
   H2O + Two linked disacharide pentapeptide and tetrapeptide murein units (uncrosslinked, middle of chain) -> D-alanine + Two linked disacharide tetrapeptide murein units (uncrosslinked, middle of chain)  (periplasm)
   Genes: GHDALGHK_01954 or GHDALGHK_03911 or GHDALGHK_01718 or GHDALGHK_00566 or GHDALGHK_02179

502. Murein crosslinking transpeptidase 1A:(A2pm->D-ala) (periplasm)
   Three linked disacharide pentapeptide murein units (uncrosslinked, middle of chain) -> 2 D-alanine + Three disacharide linked murein units (pentapeptide crosslinked tetrapeptide (A2pm->D-ala) tetrapeptide corsslinked tetrapeptide (A2pm->D-ala)) (middle of chain)  (periplasm)
   Genes: (GHDALGHK_01951 and GHDALGHK_02492 and GHDALGHK_03715) or (GHDALGHK_01951 and GHDALGHK_02492 and GHDALGHK_02427)

503. Murein D,D-carboxypeptidase (murein5px4px4p) (periplasm)
   H2O + Three disacharide linked murein units (pentapeptide crosslinked tetrapeptide (A2pm->D-ala) tetrapeptide corsslinked tetrapeptide (A2pm->D-ala)) (middle of chain) -> D-alanine + Three disacharide linked murein units (tetrapeptide crosslinked tetrapeptide (A2pm->D-ala) & tetrapeptide corsslinked tetrapeptide (A2pm->D-ala)) (middle of chain)  (periplasm)
   Genes: GHDALGHK_01954 or GHDALGHK_03911 or GHDALGHK_01718 or GHDALGHK_00566 or GHDALGHK_02179

504. Murein D,D-endopeptidase (murein4px4px4p) (periplasm)
   H2O + Three disacharide linked murein units (tetrapeptide crosslinked tetrapeptide (A2pm->D-ala) & tetrapeptide corsslinked tetrapeptide (A2pm->D-ala)) (middle of chain) -> Three disacharide linked murein units (tetrapeptide crosslinked tetrapeptide (A2pm->D-ala), one uncrosslinked tetrapaptide) (middle of chain)  (periplasm)
   Genes: GHDALGHK_03911 or GHDALGHK_00239 or GHDALGHK_00434 or GHDALGHK_02179 or GHDALGHK_00393 or GHDALGHK_00973 or GHDALGHK_00785

505. Murein lytic transglycosylase (murein4px4p4p) (periplasm)
   Three disacharide linked murein units (tetrapeptide crosslinked tetrapeptide (A2pm->D-ala), one uncrosslinked tetrapaptide) (middle of chain) -> N-Acetyl-D-glucosamine(anhydrous)N-Acetylmuramyl-tetrapeptide + Two disacharide linked murein units, tetrapeptide corsslinked tetrapeptide (A2pm->D-ala) (middle of chain)  (periplasm)
   Genes: GHDALGHK_02587 or GHDALGHK_04282 or GHDALGHK_04400 or GHDALGHK_01307 or GHDALGHK_04147 or GHDALGHK_00034 or GHDALGHK_02364 or GHDALGHK_01379

506. Murein crosslinking transpeptidase 1B:(A2pm->A2pm) (periplasm)
   Two linked disacharide pentapeptide murein units (uncrosslinked, middle of chain) -> D-alanyl-D-alanine zwitterion + Two disacharide linked murein units, pentapeptide corsslinked tripeptide (A2pm->A2pm) (middle of chain)  (periplasm)
   Genes: GHDALGHK_00949 or GHDALGHK_01594

507. Murein L,D-carboxypeptidase (murein5px3p) (periplasm)
   H2O + Two disacharide linked murein units, pentapeptide corsslinked tripeptide (A2pm->A2pm) (middle of chain) -> D-alanyl-D-alanine zwitterion + Two disacharide linked murein units, tripeptide crosslinked tripeptide (A2pm->A2pm) (middle of chain)  (periplasm)
   Genes: GHDALGHK_01594 or GHDALGHK_00595 or GHDALGHK_01363 or GHDALGHK_00949 or GHDALGHK_01737

508. Murein L,D-endopeptidase (murein3px3p) (periplasm)
   H2O + Two disacharide linked murein units, tripeptide crosslinked tripeptide (A2pm->A2pm) (middle of chain) -> Two linked disacharide tripeptide murein units (uncrosslinked, middle of chain)  (periplasm)
   Genes: GHDALGHK_00239

509. Murein L,D-endopeptidase (murein5px3p) (periplasm)
   H2O + Two disacharide linked murein units, pentapeptide corsslinked tripeptide (A2pm->A2pm) (middle of chain) -> Two linked disacharide pentapeptide and tripeptide murein units (uncrosslinked, middle of chain)  (periplasm)
   Genes: GHDALGHK_00239

510. Murein D,D-carboxypeptidase (murein5p3p) (periplasm)
   H2O + Two linked disacharide pentapeptide and tripeptide murein units (uncrosslinked, middle of chain) -> D-alanine + Two linked disacharide tetrapeptide and tripeptide murein units (uncrosslinked, middle of chain)  (periplasm)
   Genes: GHDALGHK_01954 or GHDALGHK_03911 or GHDALGHK_01718 or GHDALGHK_00566 or GHDALGHK_02179

511. DsbC:glutathione thiotransferase
   Protein disulfide isomerase II (oxidized) + 2 glutathionate(1-) -> Protein disulfide isomerase II (reduced) + glutathione disulfide(2-)  (periplasm)
   Genes: GHDALGHK_04217

512. DsbG:glutathione thiotransferase
   Periplasmic disulfide isomerase/thiol-disulphide oxidase (oxidized) + 2 glutathionate(1-) -> Periplasmic disulfide isomerase/thiol-disulphide oxidase (reduced) + glutathione disulfide(2-)  (periplasm)
   Genes: GHDALGHK_01979

513. Phospholipase A2 (phosphatidylethanolamine, n-C14:1) (periplasm)
   H2O + Phosphatidylethanolamine (ditetradec-7-enoyl, n-C14:1) -> 1-Acyl-sn-glycero-3-phosphoethanolamine (n-C14:1) + hydron + myristoleate  (periplasm)
   Genes: GHDALGHK_03203

514. Lysophospholipase L1 (2-acylglycerophosphoethanolamine, n-C14:1) (periplasm)
   1-Acyl-sn-glycero-3-phosphoethanolamine (n-C14:1) + H2O -> glycerophosphatidylethanolamine + hydron + myristoleate  (periplasm)
   Genes: GHDALGHK_02053

515. Phospholipase A2 (phosphatidylethanolamine, n-C18:1) (periplasm)
   H2O + Phosphatidylethanolamine (dioctadec-11-enoyl, n-C18:1) -> 1-Acyl-sn-glycero-3-phosphoethanolamine (n-C18:1) + hydron + oleate  (periplasm)
   Genes: GHDALGHK_03203

516. Lysophospholipase L1 (2-acylglycerophosphoethanolamine, n-C18:1) (periplasm)
   1-Acyl-sn-glycero-3-phosphoethanolamine (n-C18:1) + H2O -> glycerophosphatidylethanolamine + hydron + oleate  (periplasm)
   Genes: GHDALGHK_02053

517. Phospholipase A2 (phosphatidylethanolamine, n-C14:0) (periplasm)
   H2O + Phosphatidylethanolamine (ditetradecanoyl, n-C14:0) -> 1-myristoyl-sn-glycero-3-phosphoethanolamine zwitterion + hydron + tetradecanoate  (periplasm)
   Genes: GHDALGHK_03203

518. Murein D,D-carboxypeptidase (murein5p5p) (periplasm)
   H2O + Two linked disacharide pentapeptide murein units (uncrosslinked, middle of chain) -> D-alanine + Two linked disacharide pentapeptide and tetrapeptide murein units (uncrosslinked, middle of chain)  (periplasm)
   Genes: GHDALGHK_01954 or GHDALGHK_03911 or GHDALGHK_01718 or GHDALGHK_00566 or GHDALGHK_02179

519. N-Acetyl-D-glucosamine(anhydrous)N-Acetylmuramyl-tetrapeptide beta -1,4-N-acetylglucosaminidase
   N-Acetyl-D-glucosamine(anhydrous)N-Acetylmuramyl-tetrapeptide + H2O -> N-acetyl-D-glucosamine + 1,6-anhydrous-N-Acetylmuramyl-tetrapeptide  (cytosol)
   Genes: GHDALGHK_01369

520. Anhydrous-N-Acetylmuramyl-tetrapeptide L,D-carboxypeptidase
   1,6-anhydrous-N-Acetylmuramyl-tetrapeptide + H2O -> D-alanine + 1,6-anhydrous-N-Acetylmuramyl-tripeptide  (cytosol)
   Genes: GHDALGHK_01308

521. Anhydrous-N-Acetylmuramyl-tetrapeptide amidase
   1,6-anhydrous-N-Acetylmuramyl-tetrapeptide + H2O -> L-alanine-D-glutamate-meso-2,6-diaminoheptanedioate-D-alanine + 1,6-anhydro-N-acetyl-beta-muramate  (cytosol)
   Genes: GHDALGHK_02467

522. Murein L,D-carboxypeptidase (murein5p5p) (periplasm)
   H2O + Two linked disacharide pentapeptide murein units (uncrosslinked, middle of chain) -> D-alanyl-D-alanine zwitterion + Two linked disacharide pentapeptide and tripeptide murein units (uncrosslinked, middle of chain)  (periplasm)
   Genes: GHDALGHK_01363 or GHDALGHK_00949 or GHDALGHK_01737 or GHDALGHK_01594 or GHDALGHK_00595

523. Phosphatidylglycerol phosphate phosphatase (periplasm, n-C14:0)
   H2O + Phosphatidylglycerophosphate (didodecanoyl, n-C12:0) -> Phosphatidylglycerol (didodecanoyl, n-C12:0) + phosphate  (periplasm)
   Genes: GHDALGHK_02134 or GHDALGHK_01218

524. Phosphatidylglycerol phosphate phosphatase (periplasm, n-C18:1)
   H2O + Phosphatidylglycerophosphate (dioctadec-11-enoyl, n-C18:1) -> Phosphatidylglycerol (dioctadec-11-enoyl, n-C18:1) + phosphate  (periplasm)
   Genes: GHDALGHK_02134 or GHDALGHK_01218

525. Lysophospholipase L2 (2-acylglycerophosphoglycerol, n-C14:0)
   2-Acyl-sn-glycero-3-phosphoglycerol (n-C14:0) + H2O -> sn-glycero-3-phosphoglycerol(1-) + hydron + tetradecanoate  (cytosol)
   Genes: GHDALGHK_03198

526. Lysophospholipase L2 (2-acylglycerophosphoglycerol, n-C16:0)
   2-Acyl-sn-glycero-3-phosphoglycerol (n-C16:0) + H2O -> sn-glycero-3-phosphoglycerol(1-) + hydron + hexadecanoate  (cytosol)
   Genes: GHDALGHK_03198

527. Lysophospholipase L2 (2-acylglycerophosphoglycerol, n-C12:0)
   2-Acyl-sn-glycero-3-phosphoglycerol (n-C12:0) + H2O -> dodecanoate + sn-glycero-3-phosphoglycerol(1-) + hydron  (cytosol)
   Genes: GHDALGHK_03198

528. Phosphoethanolamine transferase (c-C16:1)
   (Kdo)2-lipid A(6-) (E. coli) + Phosphatidylethanolamine (dihexadec-9enoyl, n-C16:1) -> 1,2-di-palmitoleoyl-2-sn-glycerol + Phosphoethanolamine KDO(2)-lipid (A)  (periplasm)
   Genes: GHDALGHK_03526

529. Phosphatidylserine syntase (n-C16:0)
   CDP-dipalmitoyl-sn-glycerol(2-) + L-serine -> cytidine 5'-monophosphate(2-) + hydron + Phosphatidylserine (dihexadecanoyl, n-C16:0)  (cytosol)
   Genes: GHDALGHK_00007

530. Phosphatidylglycerol phosphate phosphatase (periplasm, n-C16:1)
   H2O + Phosphatidylglycerophosphate (dihexadec-9-enoyl, n-C16:1) -> Phosphatidylglycerol (dihexadec-9-enoyl, n-C16:1) + phosphate  (periplasm)
   Genes: GHDALGHK_02134 or GHDALGHK_01218

531. Phospholipase A1 (phosphatidylethanolamine, n-C14:1) (periplasm)
   H2O + Phosphatidylethanolamine (ditetradec-7-enoyl, n-C14:1) -> 2-Acyl-sn-glycero-3-phosphoethanolamine (n-C14:1) + hydron + myristoleate  (periplasm)
   Genes: GHDALGHK_03203

532. Lysophospholipase L2 (2-acylglycerophosphoethanolamine, n-C12:0)
   2-Acyl-sn-glycero-3-phosphoethanolamine (n-C12:0) + H2O -> dodecanoate + glycerophosphatidylethanolamine + hydron  (cytosol)
   Genes: GHDALGHK_03198

533. Phospholipase A2 (phosphatidylethanolamine, n-C12:0) (periplasm)
   H2O + Phosphatidylethanolamine (didodecanoyl, n-C12:0) -> PE(12:0/0:0) + dodecanoate + hydron  (periplasm)
   Genes: GHDALGHK_03203

534. Lysophospholipase L2 (2-acylglycerophosphotidate, n-C12:0)
   2-dodecanoyl-sn-glycerol 3-phosphate + H2O -> dodecanoate + sn-glycerol 3-phosphate(2-) + 2 hydron  (cytosol)
   Genes: GHDALGHK_03198

535. Phospholipase A2 (phosphatidylethanolamine, n-C16:1) (periplasm)
   H2O + Phosphatidylethanolamine (dihexadec-9enoyl, n-C16:1) -> 1-Acyl-sn-glycero-3-phosphoethanolamine (n-C16:1) + hydron + palmitoleate  (periplasm)
   Genes: GHDALGHK_03203

536. Lysophospholipase L1 (2-acylglycerophosphoethanolamine, n-C16:1) (periplasm)
   1-Acyl-sn-glycero-3-phosphoethanolamine (n-C16:1) + H2O -> glycerophosphatidylethanolamine + hydron + palmitoleate  (periplasm)
   Genes: GHDALGHK_02053

537. Lysophospholipase L2 (2-acylglycerophosphotidate, n-C14:0)
   2-tetradecanoyl-sn-glycerol 3-phosphate + H2O -> sn-glycerol 3-phosphate(2-) + 2 hydron + tetradecanoate  (cytosol)
   Genes: GHDALGHK_03198

538. Lysophospholipase L2 (2-acylglycerophosphotidate, n-C16:0)
   2-hexadecanoyl-sn-glycerol 3-phosphate + H2O -> sn-glycerol 3-phosphate(2-) + 2 hydron + hexadecanoate  (cytosol)
   Genes: GHDALGHK_03198

539. Lysophospholipase L2 (2-acylglycerophosphotidate, n-C16:1)
   2-hexadec-9-enoyl-sn-glycerol 3-phosphate + H2O -> sn-glycerol 3-phosphate(2-) + 2 hydron + palmitoleate  (cytosol)
   Genes: GHDALGHK_03198

540. Lysophospholipase L2 (2-acylglycerophosphotidate, n-C18:0)
   2-octadecanoyl-sn-glycerol 3-phosphate + H2O -> sn-glycerol 3-phosphate(2-) + 2 hydron + octadecanoate  (cytosol)
   Genes: GHDALGHK_03198

541. Lysophospholipase L2 (2-acylglycerophosphotidate, n-C18:1)
   2-octadec-11-enoyl-sn-glycerol 3-phosphate + H2O -> sn-glycerol 3-phosphate(2-) + 2 hydron + oleate  (cytosol)
   Genes: GHDALGHK_03198

542. Cyclic pyranopterin monophosphate synthase
   GTP(4-) + H2O -> Cyclic pyranopterin monophosphate + diphosphate(3-)  (cytosol)
   Genes: GHDALGHK_01816 and GHDALGHK_01818

543. Lipoate-ATP adenylate transferase
   ATP(4-) + (R)-lipoic acid -> Lipoyl-AMP + diphosphate(3-)  (cytosol)
   Genes: GHDALGHK_02595

544. Lipoyl-adenylate protein ligase
   Lipoyl-AMP -> adenosine 5'-monophosphate(2-) + Lipoate (protein bound)  (cytosol)
   Genes: GHDALGHK_02595

545. 1-O-Methyl-Beta-D-glucuronidase
   H2O + 1-O-methyl-Beta-D-glucuronate -> D-glucopyranuronate + methanol  (cytosol)
   Genes: GHDALGHK_01010

546. Enterochelin Esterase (Fe containing)
   Fe-enterobactin + H2O -> 2-3-dihydroxybenzoylserine trimer-Fe-III  (cytosol)
   Genes: GHDALGHK_02000

547. Fe(III)-(2,3-dihydroxybenzoylserine)3 reductase via NADPH
   2 2-3-dihydroxybenzoylserine trimer-Fe-III + NADPH(4-) -> 2 2-3-dihydroxybenzoylserine trimer + 2 iron(2+) + 3 hydron + NADP(3-)  (cytosol)
   Genes: GHDALGHK_04015

548. tellurite methyltransferase
   (S)-S-adenosyl-L-methionine + tellurite -> S-adenosyl-L-homocysteine zwitterion + methanetelluronate(1-)  (cytosol)
   Genes: GHDALGHK_01125

549. ?-D-xyloside xylohydrolase
   H2O + Isoprimeverose -> D-glucopyranose + D-xylopyranose  (cytosol)
   Genes: GHDALGHK_03404

550. Phosphoethanolamine transferase (c-C16:1)
   (Kdo)2-lipid A(6-) (E. coli) + Phosphatidylethanolamine (dioctadec-11-enoyl, n-C18:1) -> 1,2-di-[(11Z)-octadecenoyl]glycerol + Phosphoethanolamine KDO(2)-lipid (A)  (periplasm)
   Genes: GHDALGHK_03526

551. Acid phosphatase (FMN)
   FMN + H2O -> phosphate + riboflavin  (periplasm)
   Genes: GHDALGHK_02169

552. cyclic bis(3'->5')diguanylate 3'-guanylylhydrolase
   Ecoli_panGEMs__C16463 + H2O -> pGpG(3-)  (cytosol)
   Genes: GHDALGHK_00826 and GHDALGHK_01724 and GHDALGHK_00391 and GHDALGHK_00392 and GHDALGHK_00178 and GHDALGHK_03548 and GHDALGHK_02908 and GHDALGHK_02096 and GHDALGHK_01333

553. S-adenosyl-L-methionine:tRNA 5-(aminomethyl)-2-thiouridylate N-methyltransferase
   Ecoli_panGEMs__C11478 + (S)-S-adenosyl-L-methionine -> Ecoli_panGEMs__C04728 + S-adenosyl-L-homocysteine zwitterion  (cytosol)
   Genes: GHDALGHK_00243

554. 6-carboxy-5,6,7,8-tetrahydropterin ammonia-lyase
   Ecoli_panGEMs__cph4 -> 7-carboxylato-7-deazaguanine + Ecoli_panGEMs__nh4  (cytosol)
   Genes: GHDALGHK_04322

555. acyl-CoA:L-glutamine N-acyltransferase
   Ecoli_panGEMs__acoa + L-glutamine -> Ecoli_panGEMs__C02716 + coenzyme A(4-)  (cytosol)
   Genes: GHDALGHK_04248

556. N4-acetylcytidine amidohydrolase
   Ecoli_panGEMs__C22293 + H2O -> acetate + cytidine  (cytosol)
   Genes: GHDALGHK_04210

557. peptidylproline cis-trans-isomerase
   Ecoli_panGEMs__C03798 -> Ecoli_panGEMs__C03633  (cytosol)
   Genes: GHDALGHK_03759 and GHDALGHK_03742 and GHDALGHK_03252 and GHDALGHK_02742 and GHDALGHK_02553 and GHDALGHK_02028

558. ferrocytochrome-c:hydrogen-peroxide oxidoreductase
   2 Ecoli_panGEMs__focytcc553 + Ecoli_panGEMs__h2o2 -> 2 Ecoli_panGEMs__ficytc + 2 H2O  (cytosol)
   Genes: GHDALGHK_03559

559. [Wnt]-O-(9Z)-hexadec-9-enoyl-L-serine acylhydrolase
   Ecoli_panGEMs__C21171 + H2O -> Ecoli_panGEMs__C08362 + Ecoli_panGEMs__C21172  (cytosol)
   Genes: GHDALGHK_02767 and GHDALGHK_01902

560. CDP-diacylglycerol:phosphatidylglycerol diacylglycerolphosphotransferase (CMP-forming)
   Ecoli_panGEMs__cdpdag_cho + Ecoli_panGEMs__pglyc_cho -> Ecoli_panGEMs__clpn_cho + cytidine 5'-monophosphate(2-)  (cytosol)
   Genes: GHDALGHK_01431

561. glutathione gamma-glutamyl cyclotransferase (5-oxo-L-proline producing)
   glutathionate(1-) -> Ecoli_panGEMs__5oxpro + L-cysteinylglycine zwitterion  (cytosol)
   Genes: GHDALGHK_01277

562. 2-O-(alpha-D-mannosyl)-3-phosphoglycerate phosphohydrolase
   Ecoli_panGEMs__C11516 + H2O -> Ecoli_panGEMs__manglyc + phosphate  (cytosol)
   Genes: GHDALGHK_00691

563. Ferrichrome Fe(III)-loading reaction (spontaneous)
   iron(3+) + Ferrichrome minus Fe(III) -> Ferrichrome  (extracellular space)
   Genes: none (spontaneous)

564. Aerobactin Fe-loading reaction (spontaneous)
   aerobactinate(3-) + iron(3+) -> Aerobactin  (extracellular space)
   Genes: none (spontaneous)

565. Ferroxamine Fe3-loading reaction (spontaneous)
   iron(3+) + Ferroxamine minus Fe(3) -> Generic ferrioxamine-Fe-III  (extracellular space)
   Genes: none (spontaneous)

566. Enterobactin Fe(III) binding (spontaneous)
   enterobactin + iron(3+) -> Fe-enterobactin  (extracellular space)
   Genes: none (spontaneous)

567. Fe(III) hydroxamate Fe-loading reaction (spontaneaous)
   iron(3+) + Fe(III)hydoxamate, unloaded -> Fe(III)hydroxamate  (extracellular space)
   Genes: none (spontaneous)

568. Coprogen Fe-loading reaction (spontaneaous)
   Coprogen unloaded (no Fe(III)) + iron(3+) -> Coprogen  (extracellular space)
   Genes: none (spontaneous)

569. Dicitrate Fe(III) binding (spontaneous)
   2 citrate(3-) + iron(3+) -> Fe(III)dicitrate  (extracellular space)
   Genes: none (spontaneous)

570. O16 antigen polymerase (periplasm)
   2 O16 antigen undecaprenyl diphosphate -> hydron + (O16 antigen)x2 undecaprenyl diphosphate + ditrans,polycis-undecaprenyl diphosphate(3-)  (periplasm)
   Genes: GAP

571. O16 antigen polymerase (periplasm)
   (O16 antigen)x2 undecaprenyl diphosphate + O16 antigen undecaprenyl diphosphate -> hydron + (O16 antigen)x3 undecaprenyl diphosphate + ditrans,polycis-undecaprenyl diphosphate(3-)  (periplasm)
   Genes: GAP

572. O16 antigen polymerase (periplasm)
   (O16 antigen)x3 undecaprenyl diphosphate + O16 antigen undecaprenyl diphosphate -> hydron + (O16 antigen)x4 undecaprenyl diphosphate + ditrans,polycis-undecaprenyl diphosphate(3-)  (periplasm)
   Genes: GAP

573. O16 anitgen (x4) ligase (periplasm)
   Core oligosaccharide lipid A + (O16 antigen)x4 undecaprenyl diphosphate -> hydron + (O16 antigen)x4 core oligosaccharide lipid A + ditrans,polycis-undecaprenyl diphosphate(3-)  (periplasm)
   Genes: GHDALGHK_03446

574. Phospho-AI-2 isomerase
   (2S)-2-hydroxy-3,4-diketopentyl phosphate(2-) -> 3-hydroxy-5-phosphonooxypentane-2,4-dione  (cytosol)
   Genes: GAP

575. 2-hydroxycyclohepta-1,4,6-triene-1-carboxyl-CoA thioesterase
   2-hydroxycyclohepta-1,4,6-triene-1-carboxyl-CoA + H2O -> 2-hydroxycyclohepta-1,4,6-triene-1-carboxylate + coenzyme A(4-)  (cytosol)
   Genes: GAP

576. aconitase (half-reaction A, Citrate hydro-lyase)
   citrate(3-) <-> cis-aconitate(3-) + H2O  (cytosol)
   Genes: GHDALGHK_02459 or GHDALGHK_01220

577. Fe-enterobactin reduction via nadph
   2 Fe-enterobactin + NADPH(4-) -> 2 enterobactin + 2 iron(2+) + hydron + NADP(3-)  (cytosol)
   Genes: GHDALGHK_04015

578. Ferric-dicitrate reductase via nadph
   2 Fe(III)dicitrate + NADPH(4-) -> 4 citrate(3-) + 2 iron(2+) + hydron + NADP(3-)  (cytosol)
   Genes: GHDALGHK_04015